AGORA2 Enterococcus faecalis V583: Urea cycle
Organism: Enterococcus faecalis V583
4 reactions and 1 gene.

1. L-Glutamate 5-Semialdehyde Dehydratase (Spontaneous)
   L-Glutamate 5-semialdehyde -> 1-Pyrroline-5-carboxylate + Water + proton  (cytosol)

2. ornithine carbamoyltransferase, EC 2.1.3.3
   Carbamoyl phosphate + Ornithine <-> L-citrulline + proton + hydrogenphosphate  (cytosol)
   Genes: 226185.9.95_21.peg

3. Ornithine Decarboxylase, EC 4.1.1.17
   proton + Ornithine -> Carbon dioxide + Putrescine  (cytosol)

4. Spermidine Synthase, EC 2.5.1.16
   S-Adenosylmethioninamine + Putrescine -> 5-Methylthioadenosine + proton + Spermidine  (cytosol)